Gut microbiome atlas model msp_0144: Glycolysis / Gluconeogenesis
Organism: [Clostridium] sp. CAG:138 (metagenomic species pangenome msp_0144)
16 reactions.
The model file names no subsystems; reactions are grouped by the subsystem or pathway that their identifiers have in BiGG, VMH, KEGG or MetaCyc, so a group may be only a fragment of its pathway.

- ATP + CoA + Acetate + H+ => PPi + AMP + Acetyl-CoA in the cytosol. Acetate:CoA ligase (AMP-forming) (EC 6.2.1.1), no gene assigned.
- ATP + Oxaloacetate + H+ => ADP + CO2 + Phosphoenolpyruvate in the cytosol. ATP:oxaloacetate carboxy-lyase (transphosphorylating) (EC 4.1.1.49), no gene assigned.
- NADH + Pyruvate + H+ => NAD + L-Lactate in the cytosol. (S)-Lactate:NAD+ oxidoreductase (EC 1.1.1.27), no gene assigned.
- NADP + Ethanol <=> NADPH + H+ + Acetaldehyde in the cytosol. Ethanol:NADP+ oxidoreductase (EC 1.1.1.2, 1.1.1.71), no gene assigned.
- Glucose-1-phosphate <=> D-glucose-6-phosphate in the cytosol. alpha-D-Glucose 1-phosphate 1,6-phosphomutase (EC 5.4.2.2, 5.4.2.5), no gene assigned.
- D-glucose-6-phosphate <=> beta-D-Glucose 6-phosphate in the cytosol. alpha-D-Glucose 6-phosphate ketol-isomerase (EC 5.1.3.15, 5.3.1.9), no gene assigned.
- beta-D-Glucose 6-phosphate <=> D-fructose-6-phosphate in the cytosol. beta-D-Glucose 6-phosphate ketol-isomerase (EC 5.3.1.9), no gene assigned.
- Glyceraldehyde3-phosphate <=> Glycerone-phosphate in the cytosol. D-Glyceraldehyde-3-phosphate ketol-isomerase (EC 5.3.1.1), no gene assigned.
- NAD + Phosphate + Glyceraldehyde3-phosphate <=> NADH + 1,3-Bisphospho-D-glycerate in the cytosol. D-Glyceraldehyde-3-phosphate:NAD+ oxidoreductase(phosphorylating) (EC 1.2.1.12, 1.2.1.13, 1.2.1.59), no gene assigned.
- ADP + 1,3-Bisphospho-D-glycerate => ATP + H+ + 3-Phosphoglycerate in the cytosol. ATP:3-phospho-D-glycerate 1-phosphotransferase (EC 2.7.2.3), no gene assigned.
- 2-Phospho-D-glycerate <=> 3-Phosphoglycerate in the cytosol. 2-Phospho-D-glycerate 2,3-phosphomutase (EC 5.4.2.1, 5.4.2.4), no gene assigned.
- ATP + beta-D-Glucose => ADP + beta-D-Glucose 6-phosphate in the cytosol. ATP:D-glucose 6-phosphotransferase (EC 2.7.1.1, 2.7.1.2), no gene assigned.
- D-Glucose + H+ + Protein N-pros-phosphohistidine => D-glucose-6-phosphate + Protein histidine in the cytosol. Protein-N(pai)-phosphohistidine:sugar N(pai)-phosphotransferase (EC 2.7.1.69), no gene assigned.
- CoA + Pyruvate + 2 Oxidizedferredoxin => CO2 + Acetyl-CoA + 2 H+ + 2 Reducedferredoxin in the cytosol. pyruvate:ferredoxin 2-oxidoreductase (CoA-acetylating) (EC 1.2.7.1), no gene assigned.
- Pyruvate + TPP + H+ => CO2 + 2-Hydroxyethyl-ThPP in the cytosol. pyruvate:thiamin diphosphate acetaldehydetransferase (EC 1.2.4.1, 2.2.1.6, 4.1.1.1), no gene assigned.
- Lipoamide + 2-Hydroxyethyl-ThPP => TPP + S-Acetyldihydrolipoamide in the cytosol. 2-(alpha-Hydroxyethyl)thiamine diphosphate:lipoamide (EC 1.2.4.1), no gene assigned.